One subsystem of Path2Models BMID000000142157, a genome-scale metabolic model of Corynebacterium pseudotuberculosis PAT10: 6 reactions and 5 genes.
The model assigns no subsystems; reactions are grouped by the KEGG pathway of their KEGG reaction, so a group may be only a fragment of its pathway. Arrows are two-way because the pipeline did not curate directions.

reaction | equation | compartment | EC | gene rule | PMID
L-Phenylalanine:2-oxoglutarate aminotransferase | 2-oxoglutarate + L-phenylalanine ⇌ keto-phenylpyruvate + L-glutamate | intracellular | 2.6.1.1, 2.6.1.24, 2.6.1.42, 2.6.1.5, 2.6.1.57, 2.6.1.58, 2.6.1.60, 2.6.1.7, 2.6.1.9 | CpPAT10_0121 or CpPAT10_1357 or CpPAT10_1491 | -
L-phenylalanine:NAD+ oxidoreductase (deaminating) | H2O + NAD(+) + L-phenylalanine ⇌ H(+) + NADH(2-) + NH4(+) + keto-phenylpyruvate | intracellular | 1.4.1.20, 1.4.1.9 | CpPAT10_0121 or CpPAT10_1357 or CpPAT10_1491 | -
L-Phenylalanine:oxygen oxidoreductase (deaminating) | H2O + dioxygen + L-phenylalanine ⇌ NH4(+) + keto-phenylpyruvate + hydrogen peroxide | intracellular | 1.4.3.2 | CpPAT10_0121 or CpPAT10_1357 or CpPAT10_1491 | -
L-phenylalanine:pyruvate aminotransferase | pyruvate + L-phenylalanine ⇌ keto-phenylpyruvate + L-alanine zwitterion | intracellular | 2.6.1.58 | CpPAT10_0121 or CpPAT10_1357 or CpPAT10_1491 | -
N-Benzoylglycine amidohydrolase | benzoate + glycine ⇌ N-benzoylglycine + H2O | intracellular | 3.5.1.32 | CpPAT10_1342 | -
(3S)-3-hydroxyacyl-CoA hydro-lyase | H2O + 2,3-didehydroadipoyl-CoA ⇌ 3-hydroxyadipyl-CoA | intracellular | 4.2.1.17 | CpPAT10_0611 | -

Genes: CpPAT10_0121, CpPAT10_1357, CpPAT10_1491, CpPAT10_1342, CpPAT10_0611

Subsystem: Phenylalanine metabolism